Histidine metabolism in Thermodesulfatator indicus DSM 15286
Subsystem of KBase model GCF_000217795.1, a genome-scale metabolic model of Thermodesulfatator indicus DSM 15286. It holds 10 reactions and 7 genes.
The model file names no subsystems; reactions are grouped by the subsystem or pathway that their identifiers have in BiGG, VMH, KEGG or MetaCyc, so a group may be only a fragment of its pathway.

1. 5-Amino-2-oxopentanoate:2-oxoglutarate aminotransferase, EC 2.6.1.9
   2-Oxoglutarate + L-histidinol-phosphate ⇌ L-Glutamate + imidazole acetol-phosphate  (cytosol)
   Genes: THEIN_RS10960
   KEGG R03243

2. 1-(5-phospho-D-ribosyl)-ATP:diphosphate phospho-alpha-D-ribosyl-transferase, EC 2.4.2.17
   ATP + PRPP → PPi + H+ + Phosphoribosyl-ATP  (cytosol)
   Genes: THEIN_RS05085
   KEGG R01071

3. Phosphoribosyl-ATP pyrophosphohydrolase, EC 3.6.1.31
   H2O + Phosphoribosyl-ATP → PPi + 2 H+ + Phosphoribosyl-AMP  (cytosol)
   Genes: THEIN_RS05080
   KEGG R04035

4. 1-(5-phospho-D-ribosyl)-AMP 1,6-hydrolase, EC 3.5.4.19
   H2O + Phosphoribosyl-AMP ⇌ phosphoribosylformiminoaicar-phosphate  (cytosol)
   Genes: THEIN_RS05080
   KEGG R04037

5. N-(5'-Phospho-D-ribosylformimino)-5-amino-1- (5''-phospho-D-ribosyl)-4-imidazolecarboxamide ketol-isomerase, EC 5.3.1.16
   H+ + phosphoribosylformiminoaicar-phosphate ⇌ phosphoribulosylformimino-AICAR-phosphate  (cytosol)
   Genes: THEIN_RS06685
   KEGG R04640

6. Imidazole-glycerol-3-phosphate synthase, EC 2.4.2.-, 4.1.3.-, 4.3.2.10
   L-Glutamine + phosphoribulosylformimino-AICAR-phosphate → L-Glutamate + 2 H+ + D-erythro-imidazol-glycerol-phosphate + AICAR  (cytosol)
   Genes: THEIN_RS04935
   KEGG R04558

7. D-erythro-1-(Imidazol-4-yl)glycerol 3-phosphate hydro-lyase, EC 4.2.1.19
   D-erythro-imidazol-glycerol-phosphate → H2O + imidazole acetol-phosphate  (cytosol)
   Genes: THEIN_RS06175
   KEGG R03457

8. L-Histidinol-phosphate phosphohydrolase, EC 3.1.3.15
   H2O + L-histidinol-phosphate → Phosphate + L-Histidinol  (cytosol)
   KEGG R03013

9. L-Histidinol:NAD+ oxidoreductase, EC 1.1.1.23
   NAD + L-Histidinol ⇌ NADH + H+ + L-Histidinal  (cytosol)
   Genes: THEIN_RS10130
   KEGG R03012

10. L-Histidinal:NAD+ oxidoreductase, EC 1.1.1.23
   H2O + NAD + L-Histidinal → NADH + 2 H+ + L-Histidine  (cytosol)
   Genes: THEIN_RS10130
   KEGG R01163